Blochmannia floridanus (ModelSEED/ProjectNotebooks): Exchange and demand reactions
Organism: an organism or community that the file does not name
38 reactions.

Boundary reactions, extracellular space, both ways: H2O; Sulfate; Deoxyinosine; Zn2+; CO2; Spermidine; Cu2+; L-Glutamate; Mg; Deoxyguanosine; Co2+; Cytidine; D-Mannose; Nicotinamide ribonucleotide; H2S2O3; Inosine; Glycerol-3-phosphate; Deoxyuridine; K+; L-Arginine; Deoxycytidine; Phosphate; Thymidine; Ca2+; Uridine; O2; Adenosine; Urea; Fe2+; Deoxyadenosine; Folate; CoA; H+; Cl-; Mn2+; L-Aspartate; fe3.
Boundary reactions, cytosol, both ways: Biomass.